One subsystem of Generated by homology with MetaCyc database (JunGeng/Microbiota-D3), a genome-scale metabolic model of Lachnospiraceae bacterium: 5 reactions and 6 genes.

reaction | equation | compartment | EC | gene rule | PMID
D-alanine-D-alanine ligase;D-alaninemdashD-alanine ligase;D-alanine--D-alanine ligase;D-alanine:D-alanine ligase | ATP + 2 D-alanine -> ADP + D-alanyl-D-alanine + H+ + phosphate | system | 6.3.2.4 | WP_009251834.1 | -
UDP-N-acetylglucosamine 1-carboxyvinyltransferase;UDP-N-acetylglucosamine enolpyruvyl transferase | phosphoenolpyruvate + UDP-N-acetyl-alpha-D-glucosamine -> phosphate + UDP-N-acetyl-alpha-D-glucosamine-enolpyruvate | system | 2.5.1.7 | WP_009252080.1 or WP_016360102.1 | -
UDP-N-acetylenolpyruvylglucosamine reductase;UDP-N-acetylenolpyruvoylglucosamine reductase | NADPH + H+ + UDP-N-acetyl-alpha-D-glucosamine-enolpyruvate -> NADP+ + UDP-N-acetyl-alpha-D-muramate | system | 1.3.1.98 | WP_044983788.1 | -
UDP-N-acetylmuramatemdashL-alanine ligase;UDP-N-acetylmuramate--L-alanine ligase;UDP-N-acetylmuramoyl--L-alanine ligase | ATP + L-alanine + UDP-N-acetyl-alpha-D-muramate -> ADP + UDP-N-acetyl-alpha-D-muramoyl-L-alanine + H+ + phosphate | system | 6.3.2.8 | WP_009251894.1 | -
UDP-N-acetylmuramoyl-L-alanyl-D-glutamatemdash2,6-diaminopimelate ligase;UDP-N-acetylmuramoyl-L-alanyl-D-glutamate--2,6-diaminopimelate ligase | ATP + meso-diaminopimelate + UDP-N-acetyl-alpha-D-muramoyl-L-alanyl-D-glutamate -> ADP + H+ + phosphate + UDP-N-acetyl-alpha-D-muramoyl-L-alanyl-gamma-D-glutamyl-meso-2,6-diaminopimelate | system | 6.3.2.13 | WP_009250013.1 | -

Subsystem: UDP-N-acetylmuramoyl-pentapeptide biosynthesis III (meso-diaminopimelate containing)